One subsystem of Lactobacillus pantheris DSM 15945 = JCM 12539 = NBRC 106106 (Tjmoutinho/Lactobacillus), a genome-scale metabolic model of Lacticaseibacillus pantheris DSM 15945 = JCM 12539 = NBRC 106106: 14 reactions and 18 genes.
The model file names no subsystems; reactions are grouped by the subsystem or pathway that their identifiers have in BiGG, VMH, KEGG or MetaCyc, so a group may be only a fragment of its pathway.

1. Methylthioadenosine methylthioribohydrolase, EC 3.2.2.16, 3.2.2.9
   H2O + 5-Methylthioadenosine <=> Adenine + 5-Methylthio-D-ribose  (cytosol)
   Genes: 1423783_._3_._peg_._570 and 1423783_._3_._peg_._570

2. S-Adenosyl-L-homocysteine homocysteinylribohydrolase, EC 3.2.2.9
   H2O + S-Adenosyl-homocysteine <=> Adenine + S-Ribosylhomocysteine  (cytosol)
   Genes: 1423783_._3_._peg_._570 and 1423783_._3_._peg_._570

3. L-Cysteine hydrogen-sulfide-lyase (deaminating; pyruvate-forming), EC 4.1.99.1, 4.4.1.1, 4.4.1.28
   H2O + L-Cysteine => NH3 + Pyruvate + H+ + H2S  (cytosol)
   Genes: 1423783_._3_._peg_._1261 or 1423783_._3_._peg_._1116

4. D-cysteine sulfide-lyase (deaminating; pyruvate-forming), EC 4.4.1.15
   H2O + D-Cysteine <=> NH3 + Pyruvate + H+ + H2S  (cytosol)
   Genes: 1423783_._3_._peg_._1026

5. O4-succinyl-L-homoserine:hydrogen sulfide S-(3-amino-3-carboxypropyl)transferase, EC 2.5.1.-, 2.5.1.48
   H2S + O-Succinyl-L-homoserine => Succinate + Homocysteine  (cytosol)
   Genes: 1423783_._3_._peg_._2939

6. S-Adenosyl-L-methionine:L-homocysteine S-methyltransferase, EC 2.1.1.10
   S-Adenosyl-L-methionine + Homocysteine => S-Adenosyl-homocysteine + L-Methionine + H+  (cytosol)
   Genes: 1423783_._3_._peg_._2603 or 1423783_._3_._peg_._2604

7. 5-Methyltetrahydropteroyltri-L-glutamate:L-homocysteine S-methyltransferase, EC 2.1.1.14
   Homocysteine + 5-Methyltetrahydropteroyltri-L-glutamate <=> L-Methionine + Tetrahydropteroyltri-L-glutamate  (cytosol)
   Genes: 1423783_._3_._peg_._1665 or 1423783_._3_._peg_._2031 or 1423783_._3_._peg_._2032

8. ATP:L-methionine S-adenosyltransferase, EC 2.5.1.6
   H2O + ATP + L-Methionine => Phosphate + PPi + S-Adenosyl-L-methionine + H+  (cytosol)
   Genes: 1423783_._3_._peg_._2841

9. O-acetyl-L-homoserine:hydrogen sulfide S-(3-amino-3-carboxypropyl)transferase, EC 2.5.1.49, 4.2.99.10
   H2S + O-Acetyl-L-homoserine => Acetate + Homocysteine  (cytosol)
   Genes: 1423783_._3_._peg_._2939

10. O-Acetyl-L-homoserine succinate-lyase (adding cysteine), EC 2.5.1.48
   L-Cysteine + O-Acetyl-L-homoserine <=> Acetate + H+ + Cystathionine  (cytosol)
   Genes: 1423783_._3_._peg_._1114

11. O-Succinyl-L-homoserine succinate-lyase (deaminating; 2-oxobutanoate-forming), EC 2.5.1.48, 4.3.1.-
   H2O + O-Succinyl-L-homoserine => NH3 + Succinate + H+ + 2-Oxobutyrate  (cytosol)
   Genes: 1423783_._3_._peg_._1114

12. Acetyl-CoA:L-homoserine O-acetyltransferase, EC 2.3.1.31
   Acetyl-CoA + L-Homoserine => CoA + O-Acetyl-L-homoserine  (cytosol)
   Genes: 1423783_._3_._peg_._2087

13. O-acetyl-L-homoserine acetate-lyase (L-homocysteine forming)
   H2S2O3 + O-Acetyl-L-homoserine + trdrd => Acetate + H+ + Sulfite + Homocysteine + trdox  (cytosol)
   Genes: 1423783_._3_._peg_._2939

14. 3-Mercaptolactate:NAD+ oxidoreductase, EC 1.1.1.27
   NAD + 3-Mercaptolactate <=> NADH + H+ + Mercaptopyruvate  (cytosol)
   Genes: 1423783_._3_._peg_._1370 or 1423783_._3_._peg_._1371 or 1423783_._3_._peg_._1570 or 1423783_._3_._peg_._1571 or 1423783_._3_._peg_._1572

Subsystem: Cysteine and methionine metabolism